De Novo Triacylglycerol Biosynthesis TG(8:0/i-17:0/19:0) (PW163948)

Organism: Bos taurus
Category: Metabolic
Propagated by homology from PW038573

Description:
A triglyceride (TG, triacylglycerol, TAG, or triacylglyceride) is an ester derived from glycerol and three fatty acids. Triglycerides are the main constituents of body fat in humans and other animals, as well as vegetable fat. They are also present in the blood to enable the bidirectional transference of adipose fat and blood glucose from the liver, and are a major component of human skin oils. (Wikipedia) De novo biosynthesis of triglycerides is also known as the phosphatidic acid pathway, and it is mainly associated with the liver and adipose tissue. All membrane-localized enzymes are coloured dark green in the image. First, dihydroxyacetone phosphate (or glycerone phosphate) from glycolysis is used by the cytosolic enzyme glycerol-3-phosphate dehydrogenase [NAD(+)] to synthesize sn-glycerol 3-phosphate. Second, the mitochondrial outer membrane enzyme glycerol-3-phosphate acyltransferase esterifies an acyl-group to the sn-1 position of sn-glycerol 3-phosphate to form 1-acyl-sn-glycerol 3-phosphate (lysophosphatidic acid or LPA). The next three steps are localized to the endoplasmic reticulum membrane. The enzyme 1-acyl-sn-glycerol-3-phosphate acyltransferase converts LPA into phosphatidic acid (1,2-diacyl-sn-glycerol 3-phosphate) by esterifying an acyl-group to the sn-2 position of the glycerol backbone. Next, magnesium-dependent phosphatidate phosphatase catalyzes the conversion of phosphatidic acid into diacylglycerol. Last, the enzyme diacylglycerol O-acyltransferase synthesizes triacylglycerol from diacylglycerol and a fatty acyl-CoA.

Reactions among these elements:
1. Dihydroxyacetone phosphate + NADH => Glycerol 3-phosphate + NAD; enzyme: Glycerol-3-phosphate dehydrogenase [NAD(+)], cytoplasmic (GPD1)
2. Octanoyl-CoA + Glycerol 3-phosphate => Coenzyme A + LysoPA(8:0/0:0); enzyme: Glycerol-3-phosphate acyltransferase (GNPAT)
3. LysoPA(8:0/0:0) + Isoheptadecanoyl-CoA => Coenzyme A + PA(8:0/i-17:0); enzyme: 1-Acyl-sn-glycerol-3-phosphate acyltransferase (AGPAT1)
4. PA(8:0/i-17:0) + Water => DG(8:0/i-17:0/0:0) + Phosphate; enzyme: Phosphatidate phosphatase
5. DG(8:0/i-17:0/0:0) + Nonadecanoyl-CoA => TG(8:0/i-17:0/19:0) + Coenzyme A; enzyme: Diacylglycerol O-acyltransferase

Proteins:
Glycerol-3-phosphate dehydrogenase [NAD(+)], cytoplasmic (GPD1, Q5EA88)

Metabolites:
Coenzyme A; DG(8:0/i-17:0/0:0); Dihydroxyacetone phosphate; Glycerol 3-phosphate; Hydrogen Ion; Isoheptadecanoyl-CoA; LysoPA(8:0/0:0); NAD; NADH; Nonadecanoyl-CoA; Octanoyl-CoA; PA(8:0/i-17:0); Phosphate; TG(8:0/i-17:0/19:0); Water